Model Exported from COBRA Toolbox (emilpaulitz/PCM): Water-water cycle (part 55 of 57)
Organism: an organism or community that the file does not name
1323 reactions and 61 genes.

reaction | equation | compartment | EC | gene rule | PMID
photosystem II | 2 H2O, water [chloroplast] + 4 H+, proton [chloroplast] + 4 Photon [chloroplast] + 2 Plastoquinone-9 [chloroplast] + 0.00847227 prot_G00279 [chloroplast] + 0.0043989 prot_G00287 [chloroplast] + 0.00585607 prot_G00307 [chloroplast] + 0.00411388 prot_G00566 [chloroplast] + 0.00354605 prot_G00567 [chloroplast] + 0.00863284 prot_G00585 [chloroplast] + 0.0105903 prot_G00714 [chloroplast] + 0.00334461 prot_G00915 [chloroplast] + 0.00747528 prot_G01159 [chloroplast] + 0.0170967 prot_G01597 [chloroplast] + 0.00340117 prot_G01626 [chloroplast] + 0.00884852 prot_G01678 [chloroplast] + 0.0118793 prot_G01703 [chloroplast] + 0.0266649 prot_G01705 [chloroplast] + 0.00342562 prot_P56779 [chloroplast] + 0.00150243 prot_P56781 [chloroplast] + 0.0025454 prot_P56782 [chloroplast] + 0.00239724 prot_P56790 [chloroplast] + 0.00163125 prot_P60129 [chloroplast] + 0.00139477 prot_P61839 [chloroplast] + 0.00161446 prot_P62095 [chloroplast] + 0.00152104 prot_P62100 [chloroplast] + 0.00138054 prot_P62109 [chloroplast] + 0.00172321 prot_P62113 [chloroplast] → O2, oxygen [chloroplast] + 4 H+, proton [thylakoidLumen] + 2 Plastoquinol-9 [chloroplast] | several | 1.10.3.9 | ATTaz_0_CG10110 and ATTaz_0_CG10250 and ATTaz_0_CG10360 and ATTaz_0_CG10560 and ATTaz_0_CG10710 and ATTaz_0_1G42060 and ATTaz_0_1G59500 and ATTaz_0_1G70150 and ATTaz_0_2G13910 and ATTaz_0_2G29660 and ATTaz_0_2G29860 and ATTaz_0_3G30370 and ATTaz_0_3G46400 and ATTaz_0_4G14310 and AtCg00070 and AtCg00080 and AtCg00220 and AtCg00300 and AtCg00550 and AtCg00560 and AtCg00570 and AtCg00580 and AtCg00690 and AtCg00700 | -
photosystem II | 2 H2O, water [chloroplast] + 4 H+, proton [chloroplast] + 4 Photon [chloroplast] + 2 Plastoquinone-9 [chloroplast] + 0.00847227 prot_G00279 [chloroplast] + 0.0043989 prot_G00287 [chloroplast] + 0.00585607 prot_G00307 [chloroplast] + 0.00411388 prot_G00566 [chloroplast] + 0.00354605 prot_G00567 [chloroplast] + 0.00863284 prot_G00585 [chloroplast] + 0.0105903 prot_G00714 [chloroplast] + 0.00334461 prot_G00915 [chloroplast] + 0.00747528 prot_G01159 [chloroplast] + 0.0170967 prot_G01589 [chloroplast] + 0.00340117 prot_G01624 [chloroplast] + 0.0118793 prot_G01641 [chloroplast] + 0.0266649 prot_G01705 [chloroplast] + 0.0114665 prot_G01724 [chloroplast] + 0.00342562 prot_P56779 [chloroplast] + 0.00150243 prot_P56781 [chloroplast] + 0.0025454 prot_P56782 [chloroplast] + 0.00239724 prot_P56790 [chloroplast] + 0.00163125 prot_P60129 [chloroplast] + 0.00139477 prot_P61839 [chloroplast] + 0.00161446 prot_P62095 [chloroplast] + 0.00152104 prot_P62100 [chloroplast] + 0.00138054 prot_P62109 [chloroplast] + 0.00172321 prot_P62113 [chloroplast] → O2, oxygen [chloroplast] + 4 H+, proton [thylakoidLumen] + 2 Plastoquinol-9 [chloroplast] | several | 1.10.3.9 | ATTaz_0_CG10050 and ATTaz_0_CG10310 and ATTaz_0_CG10360 and ATTaz_0_CG10570 and ATTaz_0_CG10700 and ATTaz_0_1G42060 and ATTaz_0_1G59500 and ATTaz_0_1G70150 and ATTaz_0_2G13910 and ATTaz_0_2G29660 and ATTaz_0_2G29860 and ATTaz_0_3G30370 and ATTaz_0_3G46400 and ATTaz_0_4G14310 and AtCg00070 and AtCg00080 and AtCg00220 and AtCg00300 and AtCg00550 and AtCg00560 and AtCg00570 and AtCg00580 and AtCg00690 and AtCg00700 | -
photosystem II | 2 H2O, water [chloroplast] + 4 H+, proton [chloroplast] + 4 Photon [chloroplast] + 2 Plastoquinone-9 [chloroplast] + 0.00847227 prot_G00279 [chloroplast] + 0.0043989 prot_G00287 [chloroplast] + 0.00585607 prot_G00307 [chloroplast] + 0.00411388 prot_G00566 [chloroplast] + 0.00354605 prot_G00567 [chloroplast] + 0.00863284 prot_G00585 [chloroplast] + 0.0105903 prot_G00714 [chloroplast] + 0.00334461 prot_G00915 [chloroplast] + 0.00747528 prot_G01159 [chloroplast] + 0.0170967 prot_G01597 [chloroplast] + 0.00340117 prot_G01626 [chloroplast] + 0.0118793 prot_G01641 [chloroplast] + 0.0266649 prot_G01705 [chloroplast] + 0.0114665 prot_G01724 [chloroplast] + 0.00342562 prot_P56779 [chloroplast] + 0.00150243 prot_P56781 [chloroplast] + 0.0025454 prot_P56782 [chloroplast] + 0.00239724 prot_P56790 [chloroplast] + 0.00163125 prot_P60129 [chloroplast] + 0.00139477 prot_P61839 [chloroplast] + 0.00161446 prot_P62095 [chloroplast] + 0.00152104 prot_P62100 [chloroplast] + 0.00138054 prot_P62109 [chloroplast] + 0.00172321 prot_P62113 [chloroplast] → O2, oxygen [chloroplast] + 4 H+, proton [thylakoidLumen] + 2 Plastoquinol-9 [chloroplast] | several | 1.10.3.9 | ATTaz_0_CG10050 and ATTaz_0_CG10310 and ATTaz_0_CG10360 and ATTaz_0_CG10560 and ATTaz_0_CG10710 and ATTaz_0_1G42060 and ATTaz_0_1G59500 and ATTaz_0_1G70150 and ATTaz_0_2G13910 and ATTaz_0_2G29660 and ATTaz_0_2G29860 and ATTaz_0_3G30370 and ATTaz_0_3G46400 and ATTaz_0_4G14310 and AtCg00070 and AtCg00080 and AtCg00220 and AtCg00300 and AtCg00550 and AtCg00560 and AtCg00570 and AtCg00580 and AtCg00690 and AtCg00700 | -
photosystem II | 2 H2O, water [chloroplast] + 4 H+, proton [chloroplast] + 4 Photon [chloroplast] + 2 Plastoquinone-9 [chloroplast] + 0.00847227 prot_G00279 [chloroplast] + 0.0043989 prot_G00287 [chloroplast] + 0.00585607 prot_G00307 [chloroplast] + 0.00411388 prot_G00566 [chloroplast] + 0.00354605 prot_G00567 [chloroplast] + 0.00863284 prot_G00585 [chloroplast] + 0.0105903 prot_G00714 [chloroplast] + 0.00334461 prot_G00915 [chloroplast] + 0.00747528 prot_G01159 [chloroplast] + 0.0170967 prot_G01597 [chloroplast] + 0.00340117 prot_G01624 [chloroplast] + 0.011025 prot_G01648 [chloroplast] + 0.00884852 prot_G01678 [chloroplast] + 0.0266649 prot_G01705 [chloroplast] + 0.00342562 prot_P56779 [chloroplast] + 0.00150243 prot_P56781 [chloroplast] + 0.0025454 prot_P56782 [chloroplast] + 0.00239724 prot_P56790 [chloroplast] + 0.00163125 prot_P60129 [chloroplast] + 0.00139477 prot_P61839 [chloroplast] + 0.00161446 prot_P62095 [chloroplast] + 0.00152104 prot_P62100 [chloroplast] + 0.00138054 prot_P62109 [chloroplast] + 0.00172321 prot_P62113 [chloroplast] → O2, oxygen [chloroplast] + 4 H+, proton [thylakoidLumen] + 2 Plastoquinol-9 [chloroplast] | several | 1.10.3.9 | ATTaz_0_CG10190 and ATTaz_0_CG10250 and ATTaz_0_CG10360 and ATTaz_0_CG10560 and ATTaz_0_CG10570 and ATTaz_0_1G42060 and ATTaz_0_1G59500 and ATTaz_0_1G70150 and ATTaz_0_2G13910 and ATTaz_0_2G29660 and ATTaz_0_2G29860 and ATTaz_0_3G30370 and ATTaz_0_3G46400 and ATTaz_0_4G14310 and AtCg00070 and AtCg00080 and AtCg00220 and AtCg00300 and AtCg00550 and AtCg00560 and AtCg00570 and AtCg00580 and AtCg00690 and AtCg00700 | -
photosystem II | 2 H2O, water [chloroplast] + 4 H+, proton [chloroplast] + 4 Photon [chloroplast] + 2 Plastoquinone-9 [chloroplast] + 0.00847227 prot_G00279 [chloroplast] + 0.0043989 prot_G00287 [chloroplast] + 0.00585607 prot_G00307 [chloroplast] + 0.00411388 prot_G00566 [chloroplast] + 0.00354605 prot_G00567 [chloroplast] + 0.00863284 prot_G00585 [chloroplast] + 0.0105903 prot_G00714 [chloroplast] + 0.00334461 prot_G00915 [chloroplast] + 0.00747528 prot_G01159 [chloroplast] + 0.0170967 prot_G01589 [chloroplast] + 0.00340117 prot_G01624 [chloroplast] + 0.0118793 prot_G01641 [chloroplast] + 0.00884852 prot_G01678 [chloroplast] + 0.0266649 prot_G01705 [chloroplast] + 0.00342562 prot_P56779 [chloroplast] + 0.00150243 prot_P56781 [chloroplast] + 0.0025454 prot_P56782 [chloroplast] + 0.00239724 prot_P56790 [chloroplast] + 0.00163125 prot_P60129 [chloroplast] + 0.00139477 prot_P61839 [chloroplast] + 0.00161446 prot_P62095 [chloroplast] + 0.00152104 prot_P62100 [chloroplast] + 0.00138054 prot_P62109 [chloroplast] + 0.00172321 prot_P62113 [chloroplast] → O2, oxygen [chloroplast] + 4 H+, proton [thylakoidLumen] + 2 Plastoquinol-9 [chloroplast] | several | 1.10.3.9 | ATTaz_0_CG10050 and ATTaz_0_CG10250 and ATTaz_0_CG10360 and ATTaz_0_CG10570 and ATTaz_0_CG10700 and ATTaz_0_1G42060 and ATTaz_0_1G59500 and ATTaz_0_1G70150 and ATTaz_0_2G13910 and ATTaz_0_2G29660 and ATTaz_0_2G29860 and ATTaz_0_3G30370 and ATTaz_0_3G46400 and ATTaz_0_4G14310 and AtCg00070 and AtCg00080 and AtCg00220 and AtCg00300 and AtCg00550 and AtCg00560 and AtCg00570 and AtCg00580 and AtCg00690 and AtCg00700 | -
photosystem II | 2 H2O, water [chloroplast] + 4 H+, proton [chloroplast] + 4 Photon [chloroplast] + 2 Plastoquinone-9 [chloroplast] + 0.00847227 prot_G00279 [chloroplast] + 0.0043989 prot_G00287 [chloroplast] + 0.00585607 prot_G00307 [chloroplast] + 0.00411388 prot_G00566 [chloroplast] + 0.00354605 prot_G00567 [chloroplast] + 0.00863284 prot_G00585 [chloroplast] + 0.0105903 prot_G00714 [chloroplast] + 0.00334461 prot_G00915 [chloroplast] + 0.00747528 prot_G01159 [chloroplast] + 0.0170967 prot_G01597 [chloroplast] + 0.00340117 prot_G01626 [chloroplast] + 0.0118793 prot_G01641 [chloroplast] + 0.00884852 prot_G01678 [chloroplast] + 0.0266649 prot_G01705 [chloroplast] + 0.00342562 prot_P56779 [chloroplast] + 0.00150243 prot_P56781 [chloroplast] + 0.0025454 prot_P56782 [chloroplast] + 0.00239724 prot_P56790 [chloroplast] + 0.00163125 prot_P60129 [chloroplast] + 0.00139477 prot_P61839 [chloroplast] + 0.00161446 prot_P62095 [chloroplast] + 0.00152104 prot_P62100 [chloroplast] + 0.00138054 prot_P62109 [chloroplast] + 0.00172321 prot_P62113 [chloroplast] → O2, oxygen [chloroplast] + 4 H+, proton [thylakoidLumen] + 2 Plastoquinol-9 [chloroplast] | several | 1.10.3.9 | ATTaz_0_CG10050 and ATTaz_0_CG10250 and ATTaz_0_CG10360 and ATTaz_0_CG10560 and ATTaz_0_CG10710 and ATTaz_0_1G42060 and ATTaz_0_1G59500 and ATTaz_0_1G70150 and ATTaz_0_2G13910 and ATTaz_0_2G29660 and ATTaz_0_2G29860 and ATTaz_0_3G30370 and ATTaz_0_3G46400 and ATTaz_0_4G14310 and AtCg00070 and AtCg00080 and AtCg00220 and AtCg00300 and AtCg00550 and AtCg00560 and AtCg00570 and AtCg00580 and AtCg00690 and AtCg00700 | -
photosystem II | 2 H2O, water [chloroplast] + 4 H+, proton [chloroplast] + 4 Photon [chloroplast] + 2 Plastoquinone-9 [chloroplast] + 0.00847227 prot_G00279 [chloroplast] + 0.0043989 prot_G00287 [chloroplast] + 0.00585607 prot_G00307 [chloroplast] + 0.00411388 prot_G00566 [chloroplast] + 0.00354605 prot_G00567 [chloroplast] + 0.00863284 prot_G00585 [chloroplast] + 0.0105903 prot_G00714 [chloroplast] + 0.00334461 prot_G00915 [chloroplast] + 0.00747528 prot_G01159 [chloroplast] + 0.0170967 prot_G01597 [chloroplast] + 0.00340117 prot_G01624 [chloroplast] + 0.0118793 prot_G01703 [chloroplast] + 0.0266649 prot_G01705 [chloroplast] + 0.0114665 prot_G01724 [chloroplast] + 0.00342562 prot_P56779 [chloroplast] + 0.00150243 prot_P56781 [chloroplast] + 0.0025454 prot_P56782 [chloroplast] + 0.00239724 prot_P56790 [chloroplast] + 0.00163125 prot_P60129 [chloroplast] + 0.00139477 prot_P61839 [chloroplast] + 0.00161446 prot_P62095 [chloroplast] + 0.00152104 prot_P62100 [chloroplast] + 0.00138054 prot_P62109 [chloroplast] + 0.00172321 prot_P62113 [chloroplast] → O2, oxygen [chloroplast] + 4 H+, proton [thylakoidLumen] + 2 Plastoquinol-9 [chloroplast] | several | 1.10.3.9 | ATTaz_0_CG10110 and ATTaz_0_CG10310 and ATTaz_0_CG10360 and ATTaz_0_CG10560 and ATTaz_0_CG10570 and ATTaz_0_1G42060 and ATTaz_0_1G59500 and ATTaz_0_1G70150 and ATTaz_0_2G13910 and ATTaz_0_2G29660 and ATTaz_0_2G29860 and ATTaz_0_3G30370 and ATTaz_0_3G46400 and ATTaz_0_4G14310 and AtCg00070 and AtCg00080 and AtCg00220 and AtCg00300 and AtCg00550 and AtCg00560 and AtCg00570 and AtCg00580 and AtCg00690 and AtCg00700 | -
photosystem II | 2 H2O, water [chloroplast] + 4 H+, proton [chloroplast] + 4 Photon [chloroplast] + 2 Plastoquinone-9 [chloroplast] + 0.00847227 prot_G00279 [chloroplast] + 0.0043989 prot_G00287 [chloroplast] + 0.00585607 prot_G00307 [chloroplast] + 0.00411388 prot_G00566 [chloroplast] + 0.00354605 prot_G00567 [chloroplast] + 0.00863284 prot_G00585 [chloroplast] + 0.0105903 prot_G00714 [chloroplast] + 0.00334461 prot_G00915 [chloroplast] + 0.00747528 prot_G01159 [chloroplast] + 0.0170967 prot_G01597 [chloroplast] + 0.00340117 prot_G01624 [chloroplast] + 0.00884852 prot_G01678 [chloroplast] + 0.0118793 prot_G01703 [chloroplast] + 0.0266649 prot_G01705 [chloroplast] + 0.00342562 prot_P56779 [chloroplast] + 0.00150243 prot_P56781 [chloroplast] + 0.0025454 prot_P56782 [chloroplast] + 0.00239724 prot_P56790 [chloroplast] + 0.00163125 prot_P60129 [chloroplast] + 0.00139477 prot_P61839 [chloroplast] + 0.00161446 prot_P62095 [chloroplast] + 0.00152104 prot_P62100 [chloroplast] + 0.00138054 prot_P62109 [chloroplast] + 0.00172321 prot_P62113 [chloroplast] → O2, oxygen [chloroplast] + 4 H+, proton [thylakoidLumen] + 2 Plastoquinol-9 [chloroplast] | several | 1.10.3.9 | ATTaz_0_CG10110 and ATTaz_0_CG10250 and ATTaz_0_CG10360 and ATTaz_0_CG10560 and ATTaz_0_CG10570 and ATTaz_0_1G42060 and ATTaz_0_1G59500 and ATTaz_0_1G70150 and ATTaz_0_2G13910 and ATTaz_0_2G29660 and ATTaz_0_2G29860 and ATTaz_0_3G30370 and ATTaz_0_3G46400 and ATTaz_0_4G14310 and AtCg00070 and AtCg00080 and AtCg00220 and AtCg00300 and AtCg00550 and AtCg00560 and AtCg00570 and AtCg00580 and AtCg00690 and AtCg00700 | -
photosystem II | 2 H2O, water [chloroplast] + 4 H+, proton [chloroplast] + 4 Photon [chloroplast] + 2 Plastoquinone-9 [chloroplast] + 0.00847227 prot_G00279 [chloroplast] + 0.0043989 prot_G00287 [chloroplast] + 0.00585607 prot_G00307 [chloroplast] + 0.00411388 prot_G00566 [chloroplast] + 0.00354605 prot_G00567 [chloroplast] + 0.00863284 prot_G00585 [chloroplast] + 0.0105903 prot_G00714 [chloroplast] + 0.00334461 prot_G00915 [chloroplast] + 0.00747528 prot_G01159 [chloroplast] + 0.0170967 prot_G01597 [chloroplast] + 0.00340117 prot_G01624 [chloroplast] + 0.0118793 prot_G01641 [chloroplast] + 0.0266649 prot_G01705 [chloroplast] + 0.0114665 prot_G01724 [chloroplast] + 0.00342562 prot_P56779 [chloroplast] + 0.00150243 prot_P56781 [chloroplast] + 0.0025454 prot_P56782 [chloroplast] + 0.00239724 prot_P56790 [chloroplast] + 0.00163125 prot_P60129 [chloroplast] + 0.00139477 prot_P61839 [chloroplast] + 0.00161446 prot_P62095 [chloroplast] + 0.00152104 prot_P62100 [chloroplast] + 0.00138054 prot_P62109 [chloroplast] + 0.00172321 prot_P62113 [chloroplast] → O2, oxygen [chloroplast] + 4 H+, proton [thylakoidLumen] + 2 Plastoquinol-9 [chloroplast] | several | 1.10.3.9 | ATTaz_0_CG10050 and ATTaz_0_CG10310 and ATTaz_0_CG10360 and ATTaz_0_CG10560 and ATTaz_0_CG10570 and ATTaz_0_1G42060 and ATTaz_0_1G59500 and ATTaz_0_1G70150 and ATTaz_0_2G13910 and ATTaz_0_2G29660 and ATTaz_0_2G29860 and ATTaz_0_3G30370 and ATTaz_0_3G46400 and ATTaz_0_4G14310 and AtCg00070 and AtCg00080 and AtCg00220 and AtCg00300 and AtCg00550 and AtCg00560 and AtCg00570 and AtCg00580 and AtCg00690 and AtCg00700 | -
photosystem II | 2 H2O, water [chloroplast] + 4 H+, proton [chloroplast] + 4 Photon [chloroplast] + 2 Plastoquinone-9 [chloroplast] + 0.00847227 prot_G00279 [chloroplast] + 0.0043989 prot_G00287 [chloroplast] + 0.00585607 prot_G00307 [chloroplast] + 0.00411388 prot_G00566 [chloroplast] + 0.00354605 prot_G00567 [chloroplast] + 0.00863284 prot_G00585 [chloroplast] + 0.0105903 prot_G00714 [chloroplast] + 0.00334461 prot_G00915 [chloroplast] + 0.00747528 prot_G01159 [chloroplast] + 0.0170967 prot_G01597 [chloroplast] + 0.00340117 prot_G01624 [chloroplast] + 0.0118793 prot_G01641 [chloroplast] + 0.00884852 prot_G01678 [chloroplast] + 0.0266649 prot_G01705 [chloroplast] + 0.00342562 prot_P56779 [chloroplast] + 0.00150243 prot_P56781 [chloroplast] + 0.0025454 prot_P56782 [chloroplast] + 0.00239724 prot_P56790 [chloroplast] + 0.00163125 prot_P60129 [chloroplast] + 0.00139477 prot_P61839 [chloroplast] + 0.00161446 prot_P62095 [chloroplast] + 0.00152104 prot_P62100 [chloroplast] + 0.00138054 prot_P62109 [chloroplast] + 0.00172321 prot_P62113 [chloroplast] → O2, oxygen [chloroplast] + 4 H+, proton [thylakoidLumen] + 2 Plastoquinol-9 [chloroplast] | several | 1.10.3.9 | ATTaz_0_CG10050 and ATTaz_0_CG10250 and ATTaz_0_CG10360 and ATTaz_0_CG10560 and ATTaz_0_CG10570 and ATTaz_0_1G42060 and ATTaz_0_1G59500 and ATTaz_0_1G70150 and ATTaz_0_2G13910 and ATTaz_0_2G29660 and ATTaz_0_2G29860 and ATTaz_0_3G30370 and ATTaz_0_3G46400 and ATTaz_0_4G14310 and AtCg00070 and AtCg00080 and AtCg00220 and AtCg00300 and AtCg00550 and AtCg00560 and AtCg00570 and AtCg00580 and AtCg00690 and AtCg00700 | -
photosystem II | 2 H2O, water [chloroplast] + 4 H+, proton [chloroplast] + 4 Photon [chloroplast] + 2 Plastoquinone-9 [chloroplast] + 0.00847227 prot_G00279 [chloroplast] + 0.0043989 prot_G00287 [chloroplast] + 0.00585607 prot_G00307 [chloroplast] + 0.00411388 prot_G00566 [chloroplast] + 0.00354605 prot_G00567 [chloroplast] + 0.00863284 prot_G00585 [chloroplast] + 0.00334461 prot_G00915 [chloroplast] + 0.00721216 prot_G01119 [chloroplast] + 0.0106272 prot_G01304 [chloroplast] + 0.00340117 prot_G01626 [chloroplast] + 0.0118793 prot_G01641 [chloroplast] + 0.0266649 prot_G01705 [chloroplast] + 0.0170967 prot_G01706 [chloroplast] + 0.0114665 prot_G01724 [chloroplast] + 0.00342562 prot_P56779 [chloroplast] + 0.00150243 prot_P56781 [chloroplast] + 0.0025454 prot_P56782 [chloroplast] + 0.00239724 prot_P56790 [chloroplast] + 0.00163125 prot_P60129 [chloroplast] + 0.00139477 prot_P61839 [chloroplast] + 0.00161446 prot_P62095 [chloroplast] + 0.00152104 prot_P62100 [chloroplast] + 0.00138054 prot_P62109 [chloroplast] + 0.00172321 prot_P62113 [chloroplast] → O2, oxygen [chloroplast] + 4 H+, proton [thylakoidLumen] + 2 Plastoquinol-9 [chloroplast] | several | 1.10.3.9 | ATTaz_0_CG10050 and ATTaz_0_CG10310 and ATTaz_0_CG10360 and ATTaz_0_CG10710 and ATTaz_0_CG10990 and ATTaz_0_1G42060 and ATTaz_0_1G59500 and ATTaz_0_1G70150 and ATTaz_0_2G13910 and ATTaz_0_2G29660 and ATTaz_0_2G29860 and ATTaz_0_3G30370 and ATTaz_0_4G28460 and ATTaz_0_5G64940 and AtCg00070 and AtCg00080 and AtCg00220 and AtCg00300 and AtCg00550 and AtCg00560 and AtCg00570 and AtCg00580 and AtCg00690 and AtCg00700 | -
photosystem II | 2 H2O, water [chloroplast] + 4 H+, proton [chloroplast] + 4 Photon [chloroplast] + 2 Plastoquinone-9 [chloroplast] + 0.00851752 prot_G00277 [chloroplast] + 0.00847227 prot_G00279 [chloroplast] + 0.0043989 prot_G00287 [chloroplast] + 0.00585607 prot_G00307 [chloroplast] + 0.00411388 prot_G00566 [chloroplast] + 0.00354605 prot_G00567 [chloroplast] + 0.0105903 prot_G00714 [chloroplast] + 0.00334461 prot_G00915 [chloroplast] + 0.00721216 prot_G01119 [chloroplast] + 0.00340117 prot_G01583 [chloroplast] + 0.0118793 prot_G01643 [chloroplast] + 0.0266649 prot_G01705 [chloroplast] + 0.0170967 prot_G01706 [chloroplast] + 0.0114665 prot_G01724 [chloroplast] + 0.00342562 prot_P56779 [chloroplast] + 0.00150243 prot_P56781 [chloroplast] + 0.0025454 prot_P56782 [chloroplast] + 0.00239724 prot_P56790 [chloroplast] + 0.00163125 prot_P60129 [chloroplast] + 0.00139477 prot_P61839 [chloroplast] + 0.00161446 prot_P62095 [chloroplast] + 0.00152104 prot_P62100 [chloroplast] + 0.00138054 prot_P62109 [chloroplast] + 0.00172321 prot_P62113 [chloroplast] → O2, oxygen [chloroplast] + 4 H+, proton [thylakoidLumen] + 2 Plastoquinol-9 [chloroplast] | several | 1.10.3.9 | ATTaz_0_CG10310 and ATTaz_0_CG10360 and ATTaz_0_CG10990 and ATTaz_0_CG11080 and ATTaz_0_CG11200 and ATTaz_0_1G15460 and ATTaz_0_1G42060 and ATTaz_0_1G59500 and ATTaz_0_1G70150 and ATTaz_0_2G13910 and ATTaz_0_2G29660 and ATTaz_0_3G30370 and ATTaz_0_3G46400 and ATTaz_0_4G28460 and AtCg00070 and AtCg00080 and AtCg00220 and AtCg00300 and AtCg00550 and AtCg00560 and AtCg00570 and AtCg00580 and AtCg00690 and AtCg00700 | -
photosystem II | 2 H2O, water [chloroplast] + 4 H+, proton [chloroplast] + 4 Photon [chloroplast] + 2 Plastoquinone-9 [chloroplast] + 0.00851752 prot_G00277 [chloroplast] + 0.00847227 prot_G00279 [chloroplast] + 0.0043989 prot_G00287 [chloroplast] + 0.00585607 prot_G00307 [chloroplast] + 0.00411388 prot_G00566 [chloroplast] + 0.00354605 prot_G00567 [chloroplast] + 0.0105903 prot_G00714 [chloroplast] + 0.00334461 prot_G00915 [chloroplast] + 0.00721216 prot_G01119 [chloroplast] + 0.00340117 prot_G01583 [chloroplast] + 0.0118793 prot_G01643 [chloroplast] + 0.00884852 prot_G01678 [chloroplast] + 0.0266649 prot_G01705 [chloroplast] + 0.0170967 prot_G01706 [chloroplast] + 0.00342562 prot_P56779 [chloroplast] + 0.00150243 prot_P56781 [chloroplast] + 0.0025454 prot_P56782 [chloroplast] + 0.00239724 prot_P56790 [chloroplast] + 0.00163125 prot_P60129 [chloroplast] + 0.00139477 prot_P61839 [chloroplast] + 0.00161446 prot_P62095 [chloroplast] + 0.00152104 prot_P62100 [chloroplast] + 0.00138054 prot_P62109 [chloroplast] + 0.00172321 prot_P62113 [chloroplast] → O2, oxygen [chloroplast] + 4 H+, proton [thylakoidLumen] + 2 Plastoquinol-9 [chloroplast] | several | 1.10.3.9 | ATTaz_0_CG10250 and ATTaz_0_CG10360 and ATTaz_0_CG10990 and ATTaz_0_CG11080 and ATTaz_0_CG11200 and ATTaz_0_1G15460 and ATTaz_0_1G42060 and ATTaz_0_1G59500 and ATTaz_0_1G70150 and ATTaz_0_2G13910 and ATTaz_0_2G29660 and ATTaz_0_3G30370 and ATTaz_0_3G46400 and ATTaz_0_4G28460 and AtCg00070 and AtCg00080 and AtCg00220 and AtCg00300 and AtCg00550 and AtCg00560 and AtCg00570 and AtCg00580 and AtCg00690 and AtCg00700 | -
photosystem II | 2 H2O, water [chloroplast] + 4 H+, proton [chloroplast] + 4 Photon [chloroplast] + 2 Plastoquinone-9 [chloroplast] + 0.00851752 prot_G00277 [chloroplast] + 0.00847227 prot_G00279 [chloroplast] + 0.0043989 prot_G00287 [chloroplast] + 0.00585607 prot_G00307 [chloroplast] + 0.00411388 prot_G00566 [chloroplast] + 0.00354605 prot_G00567 [chloroplast] + 0.0105903 prot_G00714 [chloroplast] + 0.00334461 prot_G00915 [chloroplast] + 0.00721216 prot_G01119 [chloroplast] + 0.0118793 prot_G01643 [chloroplast] + 0.00340117 prot_G01683 [chloroplast] + 0.0266649 prot_G01705 [chloroplast] + 0.0170967 prot_G01706 [chloroplast] + 0.0114665 prot_G01724 [chloroplast] + 0.00342562 prot_P56779 [chloroplast] + 0.00150243 prot_P56781 [chloroplast] + 0.0025454 prot_P56782 [chloroplast] + 0.00239724 prot_P56790 [chloroplast] + 0.00163125 prot_P60129 [chloroplast] + 0.00139477 prot_P61839 [chloroplast] + 0.00161446 prot_P62095 [chloroplast] + 0.00152104 prot_P62100 [chloroplast] + 0.00138054 prot_P62109 [chloroplast] + 0.00172321 prot_P62113 [chloroplast] → O2, oxygen [chloroplast] + 4 H+, proton [thylakoidLumen] + 2 Plastoquinol-9 [chloroplast] | several | 1.10.3.9 | ATTaz_0_CG10310 and ATTaz_0_CG10360 and ATTaz_0_CG10990 and ATTaz_0_CG11000 and ATTaz_0_CG11200 and ATTaz_0_1G15460 and ATTaz_0_1G42060 and ATTaz_0_1G59500 and ATTaz_0_1G70150 and ATTaz_0_2G13910 and ATTaz_0_2G29660 and ATTaz_0_3G30370 and ATTaz_0_3G46400 and ATTaz_0_4G28460 and AtCg00070 and AtCg00080 and AtCg00220 and AtCg00300 and AtCg00550 and AtCg00560 and AtCg00570 and AtCg00580 and AtCg00690 and AtCg00700 | -
photosystem II | 2 H2O, water [chloroplast] + 4 H+, proton [chloroplast] + 4 Photon [chloroplast] + 2 Plastoquinone-9 [chloroplast] + 0.00851752 prot_G00277 [chloroplast] + 0.00847227 prot_G00279 [chloroplast] + 0.0043989 prot_G00287 [chloroplast] + 0.00585607 prot_G00307 [chloroplast] + 0.00411388 prot_G00566 [chloroplast] + 0.00354605 prot_G00567 [chloroplast] + 0.0105903 prot_G00714 [chloroplast] + 0.00334461 prot_G00915 [chloroplast] + 0.00721216 prot_G01119 [chloroplast] + 0.00340117 prot_G01583 [chloroplast] + 0.0170967 prot_G01604 [chloroplast] + 0.0118793 prot_G01643 [chloroplast] + 0.0266649 prot_G01705 [chloroplast] + 0.0114665 prot_G01724 [chloroplast] + 0.00342562 prot_P56779 [chloroplast] + 0.00150243 prot_P56781 [chloroplast] + 0.0025454 prot_P56782 [chloroplast] + 0.00239724 prot_P56790 [chloroplast] + 0.00163125 prot_P60129 [chloroplast] + 0.00139477 prot_P61839 [chloroplast] + 0.00161446 prot_P62095 [chloroplast] + 0.00152104 prot_P62100 [chloroplast] + 0.00138054 prot_P62109 [chloroplast] + 0.00172321 prot_P62113 [chloroplast] → O2, oxygen [chloroplast] + 4 H+, proton [thylakoidLumen] + 2 Plastoquinol-9 [chloroplast] | several | 1.10.3.9 | ATTaz_0_CG10310 and ATTaz_0_CG10360 and ATTaz_0_CG10850 and ATTaz_0_CG11080 and ATTaz_0_CG11200 and ATTaz_0_1G15460 and ATTaz_0_1G42060 and ATTaz_0_1G59500 and ATTaz_0_1G70150 and ATTaz_0_2G13910 and ATTaz_0_2G29660 and ATTaz_0_3G30370 and ATTaz_0_3G46400 and ATTaz_0_4G28460 and AtCg00070 and AtCg00080 and AtCg00220 and AtCg00300 and AtCg00550 and AtCg00560 and AtCg00570 and AtCg00580 and AtCg00690 and AtCg00700 | -
photosystem II | 2 H2O, water [chloroplast] + 4 H+, proton [chloroplast] + 4 Photon [chloroplast] + 2 Plastoquinone-9 [chloroplast] + 0.00851752 prot_G00277 [chloroplast] + 0.00847227 prot_G00279 [chloroplast] + 0.0043989 prot_G00287 [chloroplast] + 0.00585607 prot_G00307 [chloroplast] + 0.00411388 prot_G00566 [chloroplast] + 0.00354605 prot_G00567 [chloroplast] + 0.0105903 prot_G00714 [chloroplast] + 0.00334461 prot_G00915 [chloroplast] + 0.00721216 prot_G01119 [chloroplast] + 0.0118793 prot_G01643 [chloroplast] + 0.00884852 prot_G01678 [chloroplast] + 0.00340117 prot_G01683 [chloroplast] + 0.0266649 prot_G01705 [chloroplast] + 0.0170967 prot_G01706 [chloroplast] + 0.00342562 prot_P56779 [chloroplast] + 0.00150243 prot_P56781 [chloroplast] + 0.0025454 prot_P56782 [chloroplast] + 0.00239724 prot_P56790 [chloroplast] + 0.00163125 prot_P60129 [chloroplast] + 0.00139477 prot_P61839 [chloroplast] + 0.00161446 prot_P62095 [chloroplast] + 0.00152104 prot_P62100 [chloroplast] + 0.00138054 prot_P62109 [chloroplast] + 0.00172321 prot_P62113 [chloroplast] → O2, oxygen [chloroplast] + 4 H+, proton [thylakoidLumen] + 2 Plastoquinol-9 [chloroplast] | several | 1.10.3.9 | ATTaz_0_CG10250 and ATTaz_0_CG10360 and ATTaz_0_CG10990 and ATTaz_0_CG11000 and ATTaz_0_CG11200 and ATTaz_0_1G15460 and ATTaz_0_1G42060 and ATTaz_0_1G59500 and ATTaz_0_1G70150 and ATTaz_0_2G13910 and ATTaz_0_2G29660 and ATTaz_0_3G30370 and ATTaz_0_3G46400 and ATTaz_0_4G28460 and AtCg00070 and AtCg00080 and AtCg00220 and AtCg00300 and AtCg00550 and AtCg00560 and AtCg00570 and AtCg00580 and AtCg00690 and AtCg00700 | -
photosystem II | 2 H2O, water [chloroplast] + 4 H+, proton [chloroplast] + 4 Photon [chloroplast] + 2 Plastoquinone-9 [chloroplast] + 0.00851752 prot_G00277 [chloroplast] + 0.00847227 prot_G00279 [chloroplast] + 0.0043989 prot_G00287 [chloroplast] + 0.00585607 prot_G00307 [chloroplast] + 0.00411388 prot_G00566 [chloroplast] + 0.00354605 prot_G00567 [chloroplast] + 0.0105903 prot_G00714 [chloroplast] + 0.00334461 prot_G00915 [chloroplast] + 0.00721216 prot_G01119 [chloroplast] + 0.00340117 prot_G01583 [chloroplast] + 0.0170967 prot_G01604 [chloroplast] + 0.0118793 prot_G01643 [chloroplast] + 0.00884852 prot_G01678 [chloroplast] + 0.0266649 prot_G01705 [chloroplast] + 0.00342562 prot_P56779 [chloroplast] + 0.00150243 prot_P56781 [chloroplast] + 0.0025454 prot_P56782 [chloroplast] + 0.00239724 prot_P56790 [chloroplast] + 0.00163125 prot_P60129 [chloroplast] + 0.00139477 prot_P61839 [chloroplast] + 0.00161446 prot_P62095 [chloroplast] + 0.00152104 prot_P62100 [chloroplast] + 0.00138054 prot_P62109 [chloroplast] + 0.00172321 prot_P62113 [chloroplast] → O2, oxygen [chloroplast] + 4 H+, proton [thylakoidLumen] + 2 Plastoquinol-9 [chloroplast] | several | 1.10.3.9 | ATTaz_0_CG10250 and ATTaz_0_CG10360 and ATTaz_0_CG10850 and ATTaz_0_CG11080 and ATTaz_0_CG11200 and ATTaz_0_1G15460 and ATTaz_0_1G42060 and ATTaz_0_1G59500 and ATTaz_0_1G70150 and ATTaz_0_2G13910 and ATTaz_0_2G29660 and ATTaz_0_3G30370 and ATTaz_0_3G46400 and ATTaz_0_4G28460 and AtCg00070 and AtCg00080 and AtCg00220 and AtCg00300 and AtCg00550 and AtCg00560 and AtCg00570 and AtCg00580 and AtCg00690 and AtCg00700 | -
photosystem II | 2 H2O, water [chloroplast] + 4 H+, proton [chloroplast] + 4 Photon [chloroplast] + 2 Plastoquinone-9 [chloroplast] + 0.00851752 prot_G00277 [chloroplast] + 0.00847227 prot_G00279 [chloroplast] + 0.0043989 prot_G00287 [chloroplast] + 0.00585607 prot_G00307 [chloroplast] + 0.00411388 prot_G00566 [chloroplast] + 0.00354605 prot_G00567 [chloroplast] + 0.0105903 prot_G00714 [chloroplast] + 0.00334461 prot_G00915 [chloroplast] + 0.00721216 prot_G01119 [chloroplast] + 0.0118793 prot_G01643 [chloroplast] + 0.00340117 prot_G01676 [chloroplast] + 0.0266649 prot_G01705 [chloroplast] + 0.0170967 prot_G01706 [chloroplast] + 0.0114665 prot_G01724 [chloroplast] + 0.00342562 prot_P56779 [chloroplast] + 0.00150243 prot_P56781 [chloroplast] + 0.0025454 prot_P56782 [chloroplast] + 0.00239724 prot_P56790 [chloroplast] + 0.00163125 prot_P60129 [chloroplast] + 0.00139477 prot_P61839 [chloroplast] + 0.00161446 prot_P62095 [chloroplast] + 0.00152104 prot_P62100 [chloroplast] + 0.00138054 prot_P62109 [chloroplast] + 0.00172321 prot_P62113 [chloroplast] → O2, oxygen [chloroplast] + 4 H+, proton [thylakoidLumen] + 2 Plastoquinol-9 [chloroplast] | several | 1.10.3.9 | ATTaz_0_CG10310 and ATTaz_0_CG10360 and ATTaz_0_CG10860 and ATTaz_0_CG10990 and ATTaz_0_CG11200 and ATTaz_0_1G15460 and ATTaz_0_1G42060 and ATTaz_0_1G59500 and ATTaz_0_1G70150 and ATTaz_0_2G13910 and ATTaz_0_2G29660 and ATTaz_0_3G30370 and ATTaz_0_3G46400 and ATTaz_0_4G28460 and AtCg00070 and AtCg00080 and AtCg00220 and AtCg00300 and AtCg00550 and AtCg00560 and AtCg00570 and AtCg00580 and AtCg00690 and AtCg00700 | -
photosystem II | 2 H2O, water [chloroplast] + 4 H+, proton [chloroplast] + 4 Photon [chloroplast] + 2 Plastoquinone-9 [chloroplast] + 0.00851752 prot_G00277 [chloroplast] + 0.00847227 prot_G00279 [chloroplast] + 0.0043989 prot_G00287 [chloroplast] + 0.00585607 prot_G00307 [chloroplast] + 0.00411388 prot_G00566 [chloroplast] + 0.00354605 prot_G00567 [chloroplast] + 0.0105903 prot_G00714 [chloroplast] + 0.00334461 prot_G00915 [chloroplast] + 0.00721216 prot_G01119 [chloroplast] + 0.0170967 prot_G01604 [chloroplast] + 0.0118793 prot_G01643 [chloroplast] + 0.00340117 prot_G01683 [chloroplast] + 0.0266649 prot_G01705 [chloroplast] + 0.0114665 prot_G01724 [chloroplast] + 0.00342562 prot_P56779 [chloroplast] + 0.00150243 prot_P56781 [chloroplast] + 0.0025454 prot_P56782 [chloroplast] + 0.00239724 prot_P56790 [chloroplast] + 0.00163125 prot_P60129 [chloroplast] + 0.00139477 prot_P61839 [chloroplast] + 0.00161446 prot_P62095 [chloroplast] + 0.00152104 prot_P62100 [chloroplast] + 0.00138054 prot_P62109 [chloroplast] + 0.00172321 prot_P62113 [chloroplast] → O2, oxygen [chloroplast] + 4 H+, proton [thylakoidLumen] + 2 Plastoquinol-9 [chloroplast] | several | 1.10.3.9 | ATTaz_0_CG10310 and ATTaz_0_CG10360 and ATTaz_0_CG10850 and ATTaz_0_CG11000 and ATTaz_0_CG11200 and ATTaz_0_1G15460 and ATTaz_0_1G42060 and ATTaz_0_1G59500 and ATTaz_0_1G70150 and ATTaz_0_2G13910 and ATTaz_0_2G29660 and ATTaz_0_3G30370 and ATTaz_0_3G46400 and ATTaz_0_4G28460 and AtCg00070 and AtCg00080 and AtCg00220 and AtCg00300 and AtCg00550 and AtCg00560 and AtCg00570 and AtCg00580 and AtCg00690 and AtCg00700 | -
photosystem II | 2 H2O, water [chloroplast] + 4 H+, proton [chloroplast] + 4 Photon [chloroplast] + 2 Plastoquinone-9 [chloroplast] + 0.00851752 prot_G00277 [chloroplast] + 0.00847227 prot_G00279 [chloroplast] + 0.0043989 prot_G00287 [chloroplast] + 0.00585607 prot_G00307 [chloroplast] + 0.00411388 prot_G00566 [chloroplast] + 0.00354605 prot_G00567 [chloroplast] + 0.0105903 prot_G00714 [chloroplast] + 0.00334461 prot_G00915 [chloroplast] + 0.00721216 prot_G01119 [chloroplast] + 0.0118793 prot_G01643 [chloroplast] + 0.00340117 prot_G01676 [chloroplast] + 0.00884852 prot_G01678 [chloroplast] + 0.0266649 prot_G01705 [chloroplast] + 0.0170967 prot_G01706 [chloroplast] + 0.00342562 prot_P56779 [chloroplast] + 0.00150243 prot_P56781 [chloroplast] + 0.0025454 prot_P56782 [chloroplast] + 0.00239724 prot_P56790 [chloroplast] + 0.00163125 prot_P60129 [chloroplast] + 0.00139477 prot_P61839 [chloroplast] + 0.00161446 prot_P62095 [chloroplast] + 0.00152104 prot_P62100 [chloroplast] + 0.00138054 prot_P62109 [chloroplast] + 0.00172321 prot_P62113 [chloroplast] → O2, oxygen [chloroplast] + 4 H+, proton [thylakoidLumen] + 2 Plastoquinol-9 [chloroplast] | several | 1.10.3.9 | ATTaz_0_CG10250 and ATTaz_0_CG10360 and ATTaz_0_CG10860 and ATTaz_0_CG10990 and ATTaz_0_CG11200 and ATTaz_0_1G15460 and ATTaz_0_1G42060 and ATTaz_0_1G59500 and ATTaz_0_1G70150 and ATTaz_0_2G13910 and ATTaz_0_2G29660 and ATTaz_0_3G30370 and ATTaz_0_3G46400 and ATTaz_0_4G28460 and AtCg00070 and AtCg00080 and AtCg00220 and AtCg00300 and AtCg00550 and AtCg00560 and AtCg00570 and AtCg00580 and AtCg00690 and AtCg00700 | -
photosystem II | 2 H2O, water [chloroplast] + 4 H+, proton [chloroplast] + 4 Photon [chloroplast] + 2 Plastoquinone-9 [chloroplast] + 0.00851752 prot_G00277 [chloroplast] + 0.00847227 prot_G00279 [chloroplast] + 0.0043989 prot_G00287 [chloroplast] + 0.00585607 prot_G00307 [chloroplast] + 0.00411388 prot_G00566 [chloroplast] + 0.00354605 prot_G00567 [chloroplast] + 0.0105903 prot_G00714 [chloroplast] + 0.00334461 prot_G00915 [chloroplast] + 0.00721216 prot_G01119 [chloroplast] + 0.0170967 prot_G01604 [chloroplast] + 0.0118793 prot_G01643 [chloroplast] + 0.00884852 prot_G01678 [chloroplast] + 0.00340117 prot_G01683 [chloroplast] + 0.0266649 prot_G01705 [chloroplast] + 0.00342562 prot_P56779 [chloroplast] + 0.00150243 prot_P56781 [chloroplast] + 0.0025454 prot_P56782 [chloroplast] + 0.00239724 prot_P56790 [chloroplast] + 0.00163125 prot_P60129 [chloroplast] + 0.00139477 prot_P61839 [chloroplast] + 0.00161446 prot_P62095 [chloroplast] + 0.00152104 prot_P62100 [chloroplast] + 0.00138054 prot_P62109 [chloroplast] + 0.00172321 prot_P62113 [chloroplast] → O2, oxygen [chloroplast] + 4 H+, proton [thylakoidLumen] + 2 Plastoquinol-9 [chloroplast] | several | 1.10.3.9 | ATTaz_0_CG10250 and ATTaz_0_CG10360 and ATTaz_0_CG10850 and ATTaz_0_CG11000 and ATTaz_0_CG11200 and ATTaz_0_1G15460 and ATTaz_0_1G42060 and ATTaz_0_1G59500 and ATTaz_0_1G70150 and ATTaz_0_2G13910 and ATTaz_0_2G29660 and ATTaz_0_3G30370 and ATTaz_0_3G46400 and ATTaz_0_4G28460 and AtCg00070 and AtCg00080 and AtCg00220 and AtCg00300 and AtCg00550 and AtCg00560 and AtCg00570 and AtCg00580 and AtCg00690 and AtCg00700 | -
photosystem II | 2 H2O, water [chloroplast] + 4 H+, proton [chloroplast] + 4 Photon [chloroplast] + 2 Plastoquinone-9 [chloroplast] + 0.00847227 prot_G00279 [chloroplast] + 0.0043989 prot_G00287 [chloroplast] + 0.00585607 prot_G00307 [chloroplast] + 0.00411388 prot_G00566 [chloroplast] + 0.00354605 prot_G00567 [chloroplast] + 0.00863284 prot_G00585 [chloroplast] + 0.00334461 prot_G00915 [chloroplast] + 0.00721216 prot_G01119 [chloroplast] + 0.0106272 prot_G01304 [chloroplast] + 0.0170967 prot_G01589 [chloroplast] + 0.0118793 prot_G01641 [chloroplast] + 0.00340117 prot_G01683 [chloroplast] + 0.0266649 prot_G01705 [chloroplast] + 0.0114665 prot_G01724 [chloroplast] + 0.00342562 prot_P56779 [chloroplast] + 0.00150243 prot_P56781 [chloroplast] + 0.0025454 prot_P56782 [chloroplast] + 0.00239724 prot_P56790 [chloroplast] + 0.00163125 prot_P60129 [chloroplast] + 0.00139477 prot_P61839 [chloroplast] + 0.00161446 prot_P62095 [chloroplast] + 0.00152104 prot_P62100 [chloroplast] + 0.00138054 prot_P62109 [chloroplast] + 0.00172321 prot_P62113 [chloroplast] → O2, oxygen [chloroplast] + 4 H+, proton [thylakoidLumen] + 2 Plastoquinol-9 [chloroplast] | several | 1.10.3.9 | ATTaz_0_CG10050 and ATTaz_0_CG10310 and ATTaz_0_CG10360 and ATTaz_0_CG10700 and ATTaz_0_CG11000 and ATTaz_0_1G42060 and ATTaz_0_1G59500 and ATTaz_0_1G70150 and ATTaz_0_2G13910 and ATTaz_0_2G29660 and ATTaz_0_2G29860 and ATTaz_0_3G30370 and ATTaz_0_4G28460 and ATTaz_0_5G64940 and AtCg00070 and AtCg00080 and AtCg00220 and AtCg00300 and AtCg00550 and AtCg00560 and AtCg00570 and AtCg00580 and AtCg00690 and AtCg00700 | -
photosystem II | 2 H2O, water [chloroplast] + 4 H+, proton [chloroplast] + 4 Photon [chloroplast] + 2 Plastoquinone-9 [chloroplast] + 0.00851752 prot_G00277 [chloroplast] + 0.00847227 prot_G00279 [chloroplast] + 0.0043989 prot_G00287 [chloroplast] + 0.00585607 prot_G00307 [chloroplast] + 0.00411388 prot_G00566 [chloroplast] + 0.00354605 prot_G00567 [chloroplast] + 0.0105903 prot_G00714 [chloroplast] + 0.00334461 prot_G00915 [chloroplast] + 0.00721216 prot_G01119 [chloroplast] + 0.00340117 prot_G01583 [chloroplast] + 0.0170967 prot_G01589 [chloroplast] + 0.0118793 prot_G01643 [chloroplast] + 0.0266649 prot_G01705 [chloroplast] + 0.0114665 prot_G01724 [chloroplast] + 0.00342562 prot_P56779 [chloroplast] + 0.00150243 prot_P56781 [chloroplast] + 0.0025454 prot_P56782 [chloroplast] + 0.00239724 prot_P56790 [chloroplast] + 0.00163125 prot_P60129 [chloroplast] + 0.00139477 prot_P61839 [chloroplast] + 0.00161446 prot_P62095 [chloroplast] + 0.00152104 prot_P62100 [chloroplast] + 0.00138054 prot_P62109 [chloroplast] + 0.00172321 prot_P62113 [chloroplast] → O2, oxygen [chloroplast] + 4 H+, proton [thylakoidLumen] + 2 Plastoquinol-9 [chloroplast] | several | 1.10.3.9 | ATTaz_0_CG10310 and ATTaz_0_CG10360 and ATTaz_0_CG10700 and ATTaz_0_CG11080 and ATTaz_0_CG11200 and ATTaz_0_1G15460 and ATTaz_0_1G42060 and ATTaz_0_1G59500 and ATTaz_0_1G70150 and ATTaz_0_2G13910 and ATTaz_0_2G29660 and ATTaz_0_3G30370 and ATTaz_0_3G46400 and ATTaz_0_4G28460 and AtCg00070 and AtCg00080 and AtCg00220 and AtCg00300 and AtCg00550 and AtCg00560 and AtCg00570 and AtCg00580 and AtCg00690 and AtCg00700 | -